iDR741 (mbglab/DR_3C_analysis): Valine, leucine and isoleucine biosynthesis
Organism: an organism or community that the file does not name
11 reactions and 9 genes.
The model file names no subsystems; reactions are grouped by the subsystem or pathway that their identifiers have in BiGG, VMH, KEGG or MetaCyc, so a group may be only a fragment of its pathway.

reaction | equation | compartment | EC | gene rule | PMID
acetyl-CoA:3-methyl-2-oxobutanoate C-acetyltransferase (thioester-hydrolysing, carboxymethyl-forming) | H2O + Acetyl-CoA + 3-Methyl-2-oxobutanoate -> CoA + H+ + 2-Isopropylmalate | cytosol | 4.1.3.12, 2.3.3.13 | DR_RS07590 | -
2-Isopropylmalate hydro-lyase | 2-Isopropylmalate <-> H2O + 2-Isopropylmaleate | cytosol | 4.2.1.33 | DR_RS09120 or (DR_RS09095 and DR_RS09120) or DR_RS09095 | -
3-Isopropylmalate hydro-lyase | 3-Isopropylmalate <-> H2O + 2-Isopropylmaleate | cytosol | 4.2.1.33 | DR_RS09120 or (DR_RS09095 and DR_RS09120) or DR_RS09095 | -
(R)-2,3-Dihydroxy-3-methylpentanoate:NADP+ oxidoreductase (isomerizing) | NADP + 2,3-Dihydroxy-3-methylvalerate <-> NADPH + H+ + (R)-3-Hydroxy-3-methyl-2-oxopentanoate | cytosol | 1.1.1.86 | DR_RS07775 | -
3-Isopropylmalate:NAD+ oxidoreductase | NAD + 3-Isopropylmalate <-> NADH + H+ + 2-isopropyl-3-oxosuccinate | cytosol | 1.1.1.85 | DR_RS09125 and DR_RS08550 | -
2-Oxo-4-methyl-3-carboxypentanoate decarboxylation | H+ + 2-isopropyl-3-oxosuccinate -> CO2 + 4MOP | cytosol | - | - | -
L-Isoleucine:NAD+ oxidoreductase(deaminating) | H2O + NAD + L-Isoleucine <-> NADH + NH3 + H+ + 3MOP | cytosol | 1.4.1.9 | DR_RS00815 | -
(R)-2,3-Dihydroxy-3-methylpentanoate hydro-lyase | 2,3-Dihydroxy-3-methylvalerate -> H2O + 3MOP | cytosol | 4.2.1.9 | DR_RS05845 | -
(2R,3S)-3-methylmalate:NAD+ oxidoreductase | NADH + CO2 + 2-Oxobutyrate <-> NAD + D-erythro-3-Methylmalate | cytosol | 1.1.1.85 | DR_RS09125 and DR_RS08550 | -
(R)-2,3-Dihydroxy-3-methylbutanoate:NADP+ oxidoreductase (isomerizing) | NADP + 2,3-Dihydroxy-isovalerate <-> NADPH + H+ + 2-Oxo-3-hydroxyisovalerate | cytosol | 1.1.1.86 | DR_RS07775 | -
pyruvate:2-oxobutanoate acetaldehydetransferase (decarboxylating) | Pyruvate + H+ + 2-Oxobutyrate -> CO2 + 2-Aceto-2-hydroxybutanoate | cytosol | 2.2.1.6 | DR_RS07760 | -